filtered-Reactions.tbl (DriesClose/Validation-PaRMMoSaHN): petroselinate biosynthesis
Organism: an organism or community that the file does not name
7 reactions and 4 genes.

- H+ + Octanoyl-ACP + Malonyl-acyl-carrierprotein- => CO2 + 3-oxodecanoyl-acp + ACP in the cytosol. Octanoyl-[acyl-carrier protein]:malonyl-[acyl-carrier-protein] C-acyltransferase (decarboxylating) (EC 2.3.1.179, 2.3.1.41), encoded by BCPNCO_10345 or BCPNCO_18235 or BCPNCO_18260 or BCPNCO_19560. KEGG R04960; MetaNetX MNXR109251.
- H+ + Myristoyl-ACP + Malonyl-acyl-carrierprotein- => CO2 + ACP + 3-oxohexadecanoyl-acp in the cytosol. Tetradecanoyl-[acyl-carrier protein]:malonyl-[acyl-carrier-protein] C-acyltransferase (decarboxylating) (EC 2.3.1.179, 2.3.1.41), encoded by BCPNCO_10345 or BCPNCO_18235 or BCPNCO_18260 or BCPNCO_19560. KEGG R04968; MetaNetX MNXR109257.
- H+ + Dodecanoyl-ACP + Malonyl-acyl-carrierprotein- => CO2 + ACP + 3-oxotetradecanoyl-acp in the cytosol. dodecanoyl-[acyl-carrier-protein]:malonyl-[acyl-carrier-protein] C-acyltransferase (decarboxylating) (EC 2.3.1.179, 2.3.1.41), encoded by BCPNCO_10345 or BCPNCO_18235 or BCPNCO_18260 or BCPNCO_19560. KEGG R04726; MetaNetX MNXR109082.
- H+ + Butyryl-ACP + Malonyl-acyl-carrierprotein- => CO2 + ACP + 3-Oxohexanoyl-[acp] in the cytosol. butyryl-[acyl-carrier protein]:malonyl-[acyl-carrier-protein] C-acyltransferase (decarboxylating) (EC 2.3.1.179, 2.3.1.41), encoded by BCPNCO_10345 or BCPNCO_18235 or BCPNCO_18260 or BCPNCO_19560. KEGG R04952; MetaNetX MNXR109245.
- H+ + Malonyl-acyl-carrierprotein- + Acetyl-ACP => CO2 + ACP + Acetoacetyl-ACP in the cytosol. Acyl-[acyl-carrier-protein]:malonyl-[acyl-carrier-protein] C-acyltransferase (decarboxylating) (EC 2.3.1.179, 2.3.1.41), encoded by BCPNCO_10345 or BCPNCO_18235 or BCPNCO_18260 or BCPNCO_19560. KEGG R04355; MetaNetX MNXR100912.
- H+ + Decanoyl-ACP + Malonyl-acyl-carrierprotein- => CO2 + ACP + 3-oxododecanoyl-acp in the cytosol. Decanoyl-[acyl-carrier protein]:malonyl-[acyl-carrier-protein] C-acyltransferase (decarboxylating) (EC 2.3.1.179, 2.3.1.41), encoded by BCPNCO_10345 or BCPNCO_18235 or BCPNCO_18260 or BCPNCO_19560. KEGG R04963; MetaNetX MNXR109254.
- H+ + Hexanoyl-ACP + Malonyl-acyl-carrierprotein- => CO2 + ACP + 3-oxooctanoyl-acp in the cytosol. hexanoyl-[acyl-carrier protein]:malonyl-[acyl-carrier-protein] C-acyltransferase (decarboxylating) (EC 2.3.1.179, 2.3.1.41), encoded by BCPNCO_10345 or BCPNCO_18235 or BCPNCO_18260 or BCPNCO_19560. KEGG R04957; MetaNetX MNXR109248.